AGORA2 Acinetobacter baumannii AYE: Histidine metabolism
Organism: Acinetobacter baumannii AYE
18 reactions and 22 genes.

reaction | equation | compartment | EC | gene rule | PMID
ATP phosphoribosyltransferase | ATP + 5-Phospho-alpha-D-ribose 1-diphosphate → Diphosphate + 1-(5-Phosphoribosyl)-ATP | cytosol | 2.4.2.17 | 509173.8.2501_2.peg or 509173.8.3014_1.peg | -
phosphoribosyl-ATP pyrophosphatase | H2O + 1-(5-Phosphoribosyl)-ATP → H+ + Diphosphate + 1-(5-Phosphoribosyl)-AMP | cytosol | 3.6.1.31 | 509173.8.3289_5_4.peg | -
phosphoribosyl-AMP cyclohydrolase | H2O + 1-(5-Phosphoribosyl)-AMP → 1-(5-Phosphoribosyl)-5-[(5-phosphoribosylamino)methylideneamino]imidazole-4-carboxamide | cytosol | 3.5.4.19 | 509173.8.3289_5_4.peg | -
1-(5-phosphoribosyl)-5-[(5-phosphoribosylamino)methylideneamino)imidazole-4-carboxamide isomerase | 1-(5-Phosphoribosyl)-5-[(5-phosphoribosylamino)methylideneamino]imidazole-4-carboxamide ⇌ 5-[(5-phospho-1-deoxyribulos-1-ylamino)methylideneamino]-1-(5-phosphoribosyl)imidazole-4-carboxamide | cytosol | 5.3.1.16 | 509173.8.338_6.peg | -
Imidazole-glycerol-3-phosphate synthase | L-glutamine + 5-[(5-phospho-1-deoxyribulos-1-ylamino)methylideneamino]-1-(5-phosphoribosyl)imidazole-4-carboxamide → 5-Amino-1-(5-Phospho-D-ribosyl)imidazole-4-carboxamide + D-erythro-1-(Imidazol-4-yl)glycerol 3-phosphate + L-glutamate + H+ | cytosol | 2.4.2.- | 509173.8.341_7.peg | -
imidazoleglycerol-phosphate dehydratase | D-erythro-1-(Imidazol-4-yl)glycerol 3-phosphate → H2O + 3-(Imidazol-4-yl)-2-oxopropyl phosphate | cytosol | 4.2.1.19 | 509173.8.342_8.peg | -
Histidinol-phosphate aminotransferase (EC 2.6.1.9) | 2-Oxoglutarate + L-Histidinol phosphate ⇌ L-glutamate + 3-(Imidazol-4-yl)-2-oxopropyl phosphate | cytosol | 2.6.1.9 | 509173.8.3012_9.peg | -
histidinol-phosphatase | H2O + L-Histidinol phosphate → L-Histidinol + phosphate | cytosol | 3.1.3.15 | - | -
histidinol dehydrogenase | H2O + L-Histidinol + 2 NAD+ → 3 H+ + L-histidine + 2 NADH | cytosol | 1.1.1.23 | 509173.8.3013_15.peg | -
Histidase | L-histidine → Ammonium + Urocanate | cytosol | 4.3.1.3 | ABAYE_RS00935 | -
Urocanase | H2O + Urocanate → 4-Imidazolone-5-propanoate | cytosol | 4.2.1.49 | ABAYE_RS00930 | -
Imidazolonepropionase | 4-Imidazolone-5-propanoate + H2O → N-Formimidoyl-L-glutamate + H+ | cytosol | 3.5.2.7 | ABAYE_RS00945 | -
formimidoylglutamase | N-Formimidoyl-L-glutamate + H2O + H+ → Formamide + L-glutamate | cytosol | 3.5.3.8 | ABAYE_RS00950 | -
Glutamate Formimidoyltransferase | N-Formimidoyl-L-glutamate + H+ + 5,6,7,8-Tetrahydrofolate → 5-Formiminotetrahydrofolate + L-glutamate | cytosol | 2.1.2.5, 4.3.1.4 | - | -
L-histidinol:NAD+ oxidoreductase | L-Histidinol + NAD+ ⇌ H+ + L-Histidinal + NADH | cytosol | - | ABAYE_RS15595 | -
L-histidinal:NAD+ oxidoreductase | H2O + L-Histidinal + NAD+ → 2 H+ + L-histidine + NADH | cytosol | - | ABAYE_RS15595 | -
Imidazole Acetaldeyde Dehydrogenase | H2O + imidazole-4-acetaldehyde + NAD+ → 2 H+ + imidazol-4-ylacetate + NADH | cytosol | 1.2.1.3 | ABAYE_RS11785 or ABAYE_RS14150 or ABAYE_RS16530 or ABAYE_RS07685 or ABAYE_RS05790 or ABAYE_RS05595 | -
iad[c] amidohydrolase | H2O + Indole-3-acetamide → indole-3-acetate + Ammonium | cytosol | 3.5.1.4 | ABAYE_RS00475 or ABAYE_RS13630 or ABAYE_RS09270 | -